Anaplerotic Reactions in Achromobacter xylosoxidans
Subsystem of Achromobacter xylosoxidans GCF_003031105.1 (cristalzucsd/Achromobacter_xylosoxidans), a genome-scale metabolic model of Achromobacter xylosoxidans. It holds 8 reactions and 12 genes.
The model file names no subsystems; reactions are grouped by the subsystem or pathway that their identifiers have in BiGG, VMH, KEGG or MetaCyc, so a group may be only a fragment of its pathway.

- Inorganic triphosphate + H2O => H+ + Phosphate + Diphosphate in the cytoplasm. Inorganic triphosphatase (EC 3.6.1.25), encoded by ppx [WP_006385468.1] or surE [WP_020927471.1].
- Diphosphate + H2O => H+ + 2 Phosphate in the cytoplasm. Inorganic diphosphatase (EC 3.6.1.1), encoded by ppa [WP_006388417.1].
- Isocitrate => Glyoxylate + Succinate in the cytoplasm. Isocitrate lyase (EC 4.1.3.1), encoded by aceA [WP_024069969.1].
- Acetyl-CoA + Glyoxylate + H2O => H+ + L-Malate + CoA in the cytoplasm. Malate synthase (EC 2.3.3.9), encoded by G_WP_107316786__46__1 [WP_107316786.1].
- NAD+ + L-Malate => Pyruvate + NADH + CO2 in the cytoplasm. Malic enzyme (NAD) (EC 1.1.1.38, 1.1.1.39), encoded by I6I48_RS12275 [WP_006389360.1] or mqo [WP_054443388.1].
- L-Malate + NADP+ => NADPH + Pyruvate + CO2 in the cytoplasm. Malic enzyme (NADP) (EC 1.1.1.40), encoded by I6I48_RS12325 [WP_006389370.1] or G_WP_107316747__46__1 [WP_107316747.1] or G_WP_054517235__46__1 [WP_054517235.1].
- ATP + Oxaloacetate => Phosphoenolpyruvate + ADP + CO2 in the cytoplasm. Phosphoenolpyruvate carboxykinase (EC 4.1.1.49), encoded by G_WP_107316492__46__1 [WP_107316492.1].
- Phosphoenolpyruvate + H2O + CO2 => H+ + Phosphate + Oxaloacetate in the cytoplasm. Phosphoenolpyruvate carboxylase (EC 4.1.1.31), encoded by G_WP_053500344__46__1 [WP_053500344.1].

Genes: G_WP_107316492__46__1, I6I48_RS12275, mqo, G_WP_107316786__46__1, ppx, surE, ppa, G_WP_053500344__46__1, aceA, I6I48_RS12325, G_WP_107316747__46__1, G_WP_054517235__46__1